One subsystem of 84135.157 (emmamglass/ProbioticsAndWomensHealth), a genome-scale metabolic model of Gemella sanguinis: 3 reactions and 1 gene.
The model file names no subsystems; reactions are grouped by the subsystem or pathway that their identifiers have in BiGG, VMH, KEGG or MetaCyc, so a group may be only a fragment of its pathway.
Gene identifiers with a prefix, such as fll:EI427_19545, appear to be sequence matches in KEGG and can belong to other species.

- Trinitrotoluene + 2 NADPH + 2 H+ ⇌ 4-Hydroxylamino-2,6-dinitrotoluene + H2O + 2 NADP in the cytosol. rxn07804 (EC 1.-.-.-), encoded by fll:EI427_19545.
- 2 NADH + 2 H+ + Trinitrotoluene ⇌ H2O + 2 NAD + 4-Hydroxylamino-2,6-dinitrotoluene in the cytosol. rxn07807 (EC 1.-.-.-), encoded by fll:EI427_19545.
- 2 NADH + 2 H+ + Trinitrotoluene ⇌ 2-Hydroxylamino-4,6-dinitrotoluene + H2O + 2 NAD in the cytosol. rxn07832 (EC 1.-.-.-), encoded by fll:EI427_19545.

Subsystem: Nitrotoluene degradation